AAA278O22 (celawson87/reverseEcology): genome-scale metabolic model of an organism or community that the file does not name
File AAA278O22.xml in the GitHub repository celawson87/reverseEcology.

The model has 587 reactions, 717 metabolites and 358 genes. Metabolites by compartment: cytosol 672, extracellular 45.
The model file names no subsystems; reactions are grouped by the subsystem or pathway that their identifiers have in BiGG, VMH, KEGG or MetaCyc, so a group may be only a fragment of its pathway.

Subsystems (reactions, genes):
- Reactions with no subsystem: 178, 62
- Transport: 51, 51
- Purine metabolism: 25, 20
- Fatty acid biosynthesis: 24, 7
- Pyrimidine metabolism: 19, 19
- Glycine, serine and threonine metabolism: 17, 20
- Phenylalanine, tyrosine and tryptophan biosynthesis: 17, 16
- Arginine and proline metabolism: 17, 17
- Histidine metabolism: 15, 17
- Folate biosynthesis: 11, 8
- Glycolysis / Gluconeogenesis: 11, 17
- Cysteine and methionine metabolism: 10, 9
- Pantothenate and CoA biosynthesis: 10, 8
- Alanine, aspartate and glutamate metabolism: 9, 11
- Pentose phosphate pathway: 9, 9
- Riboflavin metabolism: 8, 5
- Valine, leucine and isoleucine biosynthesis: 8, 7
- Valine, leucine and isoleucine degradation: 8, 4
- Nicotinate and nicotinamide metabolism: 8, 9
- Galactose metabolism: 8, 5
- Amino sugar and nucleotide sugar metabolism: 6, 5
- Terpenoid backbone biosynthesis: 6, 5
- Ubiquinone and other terpenoid-quinone biosynthesis: 6, 6
- Fatty acid elongation: 6, 1
- Peptidoglycan biosynthesis: 6, 5
- Streptomycin biosynthesis: 5, 12
- Pyruvate metabolism: 5, 7
- Vitamin B6 metabolism: 5, 5
- Pentose and glucuronate interconversions: 4, 4
- Glycerophospholipid metabolism: 4, 2
- Starch and sucrose metabolism: 4, 3
- Citrate cycle (TCA cycle): 4, 2
- Lysine biosynthesis: 3, 3
- Fructose and mannose metabolism: 3, 4
- Carotenoid biosynthesis: 3, 1
- D-Glutamine and D-glutamate metabolism: 3, 3
- Inositol phosphate metabolism: 3, 4
- One carbon pool by folate: 3, 2
- Propanoate metabolism: 3, 1
- Glycerolipid metabolism: 3, 8
- Glyoxylate and dicarboxylate metabolism: 3, 2
- Porphyrin and chlorophyll metabolism: 3, 3
- Phenylalanine metabolism: 2, 2
- Methane metabolism: 2, 3
- D-Alanine metabolism: 2, 2
- beta-Alanine metabolism: 2, 2
- aerobic respiration I (cytochrome c): 2, 3
- Tyrosine metabolism: 2, 1
- Tryptophan metabolism: 2, 2
- Lysine degradation: 1, 1
- Lipoic acid metabolism: 1, 1
- pentose phosphate pathway (oxidative branch) I: 1, 1
- superpathway of chorismate metabolism: 1, 1
- Glutathione metabolism: 1, 3
- ATP biosynthesis: 1, 5
- sedoheptulose bisphosphate bypass: 1, 1
- Fatty Acid Degradation: 1, 1
- Carbon fixation in photosynthetic organisms: 1, 2
- Nitrogen metabolism: 1, 1
- superpathway of histidine, purine, and pyrimidine biosynthesis: 1, 2
- Biotin metabolism: 1, 1
- Thiamine metabolism: 1, 1
- Lipopolysaccharide biosynthesis: 1, 1
- enterobacterial common antigen biosynthesis: 1, 2
- rubber biosynthesis: 1, 1
- Carbon fixation pathways in prokaryotes: 1, 2
- (aminomethyl)phosphonate degradation: 1, 1
- acetoin degradation: 1, 3